AGORA2 Enterococcus faecalis TX0027: Beta-alanine metabolism
Organism: Enterococcus faecalis TX0027
5 reactions and 10 genes.

- 4-Aminobutanal + H2O + NAD+ => 4-Aminobutanoate + 2 H+ + NADH in the cytosol. Aminobutyraldehyde Dehydrogenase (EC 1.2.1.-, 1.2.1.19, 1.2.1.3), encoded by WP_002364518.1 or (HMPREF9501_RS14425 or WP_002399334.1).
- 4-Aminobutanal + H2O + NADP+ <=> 4-Aminobutanoate + 2 H+ + NADPH in the cytosol. 4-Aminobutyraldehyde:nad[c]+ oxidoreductase (EC 1.2.1.3), encoded by WP_002364518.1.
- beta-Aminopropion aldehyde + H2O + NAD+ => beta-alanine + 2 H+ + NADH in the cytosol. Beta-Aminopropion Aldehyde:NAD+ Oxidoreductase, encoded by WP_002364518.1.
- beta-Alanopine + H2O + NAD+ <=> beta-alanine + H+ + NADH + Pyruvate in the cytosol. N-(D-1-carboxyethyl)-beta-alanine:NAD+ oxidoreductase(beta-alanine-forming), encoded by HMPREF9501_RS05115 or WP_002365665.1 or WP_002355209.1.
- H2O + N-Acetyl-beta-alanine <=> Acetate + beta-alanine in the cytosol. N-Acetyl-beta-alanine amidohydrolase, encoded by HMPREF9501_RS04115 or WP_002386286.1 or HMPREF9501_RS07055 or WP_002357814.1.